Valine, leucine and isoleucine degradation in an organism or community that the file does not name
Subsystem of SRR9220383.asm1 (Gibbons-Lab/2021_microbiome_course_data), a genome-scale metabolic model of an organism or community that the file does not name. It holds 5 reactions and 3 genes.
The model file names no subsystems; reactions are grouped by the subsystem or pathway that their identifiers have in BiGG, VMH, KEGG or MetaCyc, so a group may be only a fragment of its pathway.

1. Methylcrotonoyl-CoA carboxylase, EC 6.4.1.4
   3-Methylbut-2-enoyl-CoA + ATP + Bicarbonate -> 3-Methylglutaconyl-CoA + ADP + H+ + Phosphate  (cytosol)
   Genes: k141_15_94 and k141_15_95

2. Methylglutaconyl-CoA hydratase, EC 4.2.1.18
   3-Methylglutaconyl-CoA + H2O <-> Hydroxymethylglutaryl CoA  (cytosol)

3. 2-oxoisovalerate dehydrogenase (acylating; 4-methyl-2-oxopentaoate), EC 1.2.1.25
   4-Methyl-2-oxopentanoate + CoA + NAD+ <-> CO2 + Isovaleryl-CoA + NADH  (cytosol)
   Genes: k141_10_57

4. 2-oxoisovalerate dehydrogenase (acylating; 3-methyl-2-oxobutanoate), EC 1.2.1.25
   3-Methyl-2-oxobutanoate + CoA + NAD+ -> CO2 + Isobutyryl-CoA + NADH  (cytosol)
   Genes: k141_10_57

5. 2-oxoisovalerate dehydrogenase (acylating; 3-methyl-2-oxopentanoate), EC 1.2.1.25
   (S)-3-Methyl-2-oxopentanoate + CoA + NAD+ -> 2-Methylbutanoyl-CoA + CO2 + NADH  (cytosol)
   Genes: k141_10_57

Genes: k141_15_94, k141_15_95, k141_10_57